# Fatty acid metabolism - Wolbachia endosymbiont of Ceratosolen solmsi
KEGG pathway weno01212
Organism: Wolbachia endosymbiont of Ceratosolen solmsi (Prokaryotes > Bacteria > Alphaproteobacteria > Wolbachia)
Projected from a reference pathway through KEGG orthologs, so not all of it need apply to this organism.
Only part of this genome's gene assignments is listed here.
Class: Pathway map

## Fatty acid biosynthesis, elongation (module M00083, complete in this genome)
(1) Acetyl-[acyl-carrier protein] + Malonyl-[acyl-carrier protein] => Acetoacetyl-[acp]. Acetyl-[acyl-carrier protein] + Malonyl-[acyl-carrier protein] <=> Acetoacetyl-[acp] + CO2 + Acyl-carrier protein (R04355, EC 2.3.1.179). Catalysed by 3-oxoacyl-[acyl-carrier-protein] synthase II: fabF (HUB95_00975).
(2) Acetoacetyl-[acp] => (3R)-3-Hydroxybutanoyl-[acyl-carrier protein]. (3R)-3-Hydroxybutanoyl-[acyl-carrier protein] + NADP+ <=> Acetoacetyl-[acp] + NADPH + H+ (R04533, EC 1.1.1.100). Catalysed by 3-oxoacyl-[acyl-carrier protein] reductase: fabG (HUB95_02440).
(3) (3R)-3-Hydroxybutanoyl-[acyl-carrier protein] => But-2-enoyl-[acyl-carrier protein]. (3R)-3-Hydroxybutanoyl-[acyl-carrier protein] <=> But-2-enoyl-[acyl-carrier protein] + H2O (R04428, EC 4.2.1.59). Catalysed by 3-hydroxyacyl-[acyl-carrier-protein] dehydratase: fabZ (HUB95_05595).
(4) But-2-enoyl-[acyl-carrier protein] => Butyryl-[acp]. Butyryl-[acp] + NAD+ <=> But-2-enoyl-[acyl-carrier protein] + NADH + H+ (R04429, EC 1.3.1.9). Catalysed by enoyl-[acyl-carrier protein] reductase II: HUB95_00870.
(5) Butyryl-[acp] + Malonyl-[acyl-carrier protein] => 3-Oxohexanoyl-[acp]. Butyryl-[acp] + Malonyl-[acyl-carrier protein] <=> 3-Oxohexanoyl-[acp] + CO2 + Acyl-carrier protein (R04952, EC 2.3.1.179). Catalysed by 3-oxoacyl-[acyl-carrier-protein] synthase II: fabF.
(6) 3-Oxohexanoyl-[acp] => (3R)-3-Hydroxyhexanoyl-[acyl-carrier protein]. (3R)-3-Hydroxyhexanoyl-[acyl-carrier protein] + NADP+ <=> 3-Oxohexanoyl-[acp] + NADPH + H+ (R04953, EC 1.1.1.100). Catalysed by 3-oxoacyl-[acyl-carrier protein] reductase: fabG.
(7) (3R)-3-Hydroxyhexanoyl-[acyl-carrier protein] => trans-Hex-2-enoyl-[acp]. (3R)-3-Hydroxyhexanoyl-[acyl-carrier protein] <=> trans-Hex-2-enoyl-[acp] + H2O (R04954, EC 4.2.1.59). Catalysed by 3-hydroxyacyl-[acyl-carrier-protein] dehydratase: fabZ.
(8) trans-Hex-2-enoyl-[acp] => Hexanoyl-[acp]. Hexanoyl-[acp] + NAD+ <=> trans-Hex-2-enoyl-[acp] + NADH + H+ (R04955, EC 1.3.1.9). Catalysed by enoyl-[acyl-carrier protein] reductase II: HUB95_00870.
(9) Hexanoyl-[acp] + Malonyl-[acyl-carrier protein] => 3-Oxooctanoyl-[acp]. Hexanoyl-[acp] + Malonyl-[acyl-carrier protein] <=> 3-Oxooctanoyl-[acp] + CO2 + Acyl-carrier protein (R04957, EC 2.3.1.179). Catalysed by 3-oxoacyl-[acyl-carrier-protein] synthase II: fabF.
(10) 3-Oxooctanoyl-[acp] => (3R)-3-Hydroxyoctanoyl-[acyl-carrier protein]. (3R)-3-Hydroxyoctanoyl-[acyl-carrier protein] + NADP+ <=> 3-Oxooctanoyl-[acp] + NADPH + H+ (R04536, EC 1.1.1.100). Catalysed by 3-oxoacyl-[acyl-carrier protein] reductase: fabG.
(11) (3R)-3-Hydroxyoctanoyl-[acyl-carrier protein] => trans-Oct-2-enoyl-[acp]. (3R)-3-Hydroxyoctanoyl-[acyl-carrier protein] <=> trans-Oct-2-enoyl-[acp] + H2O (R04537, EC 4.2.1.59). Catalysed by 3-hydroxyacyl-[acyl-carrier-protein] dehydratase: fabZ.
(12) trans-Oct-2-enoyl-[acp] => Octanoyl-[acp]. Octanoyl-[acp] + NAD+ <=> trans-Oct-2-enoyl-[acp] + NADH + H+ (R04958, EC 1.3.1.9). Catalysed by enoyl-[acyl-carrier protein] reductase II: HUB95_00870.
(13) Octanoyl-[acp] + Malonyl-[acyl-carrier protein] => 3-Oxodecanoyl-[acp]. Octanoyl-[acp] + Malonyl-[acyl-carrier protein] <=> 3-Oxodecanoyl-[acp] + CO2 + Acyl-carrier protein (R04960, EC 2.3.1.179). Catalysed by 3-oxoacyl-[acyl-carrier-protein] synthase II: fabF.
(14) 3-Oxodecanoyl-[acp] => (3R)-3-Hydroxydecanoyl-[acyl-carrier protein]. (3R)-3-Hydroxydecanoyl-[acyl-carrier protein] + NADP+ <=> 3-Oxodecanoyl-[acp] + NADPH (R04534, EC 1.1.1.100). Catalysed by 3-oxoacyl-[acyl-carrier protein] reductase: fabG.
(15) (3R)-3-Hydroxydecanoyl-[acyl-carrier protein] => trans-Dec-2-enoyl-[acp]. (3R)-3-Hydroxydecanoyl-[acyl-carrier protein] <=> trans-Dec-2-enoyl-[acp] + H2O (R04535, EC 4.2.1.59). Catalysed by 3-hydroxyacyl-[acyl-carrier-protein] dehydratase: fabZ.
(16) trans-Dec-2-enoyl-[acp] => Decanoyl-[acp]. Decanoyl-[acp] + NAD+ <=> trans-Dec-2-enoyl-[acp] + NADH + H+ (R04961, EC 1.3.1.9). Catalysed by enoyl-[acyl-carrier protein] reductase II: HUB95_00870.
(17) Decanoyl-[acp] + Malonyl-[acyl-carrier protein] => 3-Oxododecanoyl-[acp]. Decanoyl-[acp] + Malonyl-[acyl-carrier protein] <=> 3-Oxododecanoyl-[acp] + CO2 + Acyl-carrier protein (R04963, EC 2.3.1.179). Catalysed by 3-oxoacyl-[acyl-carrier-protein] synthase II: fabF.
(18) 3-Oxododecanoyl-[acp] => (3R)-3-Hydroxydodecanoyl-[acyl-carrier protein]. (3R)-3-Hydroxydodecanoyl-[acyl-carrier protein] + NADP+ <=> 3-Oxododecanoyl-[acp] + NADPH + H+ (R04964, EC 1.1.1.100). Catalysed by 3-oxoacyl-[acyl-carrier protein] reductase: fabG.
(19) (3R)-3-Hydroxydodecanoyl-[acyl-carrier protein] => trans-Dodec-2-enoyl-[acp]. (3R)-3-Hydroxydodecanoyl-[acyl-carrier protein] <=> trans-Dodec-2-enoyl-[acp] + H2O (R04965, EC 4.2.1.59). Catalysed by 3-hydroxyacyl-[acyl-carrier-protein] dehydratase: fabZ.
(20) trans-Dodec-2-enoyl-[acp] => Dodecanoyl-[acyl-carrier protein]. Dodecanoyl-[acyl-carrier protein] + NAD+ <=> trans-Dodec-2-enoyl-[acp] + NADH + H+ (R04724, EC 1.3.1.9). Catalysed by enoyl-[acyl-carrier protein] reductase II: HUB95_00870.
(21) Dodecanoyl-[acyl-carrier protein] + Malonyl-[acyl-carrier protein] => 3-Oxotetradecanoyl-[acp]. Dodecanoyl-[acyl-carrier protein] + Malonyl-[acyl-carrier protein] <=> 3-Oxotetradecanoyl-[acp] + CO2 + Acyl-carrier protein (R04726, EC 2.3.1.179). Catalysed by 3-oxoacyl-[acyl-carrier-protein] synthase II: fabF.
(22) 3-Oxotetradecanoyl-[acp] => (3R)-3-Hydroxytetradecanoyl-[acyl-carrier protein]. (3R)-3-Hydroxytetradecanoyl-[acyl-carrier protein] + NADP+ <=> 3-Oxotetradecanoyl-[acp] + NADPH + H+ (R04566, EC 1.1.1.100). Catalysed by 3-oxoacyl-[acyl-carrier protein] reductase: fabG.
(23) (3R)-3-Hydroxytetradecanoyl-[acyl-carrier protein] => trans-Tetradec-2-enoyl-[acp]. (3R)-3-Hydroxytetradecanoyl-[acyl-carrier protein] <=> trans-Tetradec-2-enoyl-[acp] + H2O (R04568, EC 4.2.1.59). Catalysed by 3-hydroxyacyl-[acyl-carrier-protein] dehydratase: fabZ.
(24) trans-Tetradec-2-enoyl-[acp] => Tetradecanoyl-[acp]. Tetradecanoyl-[acp] + NAD+ <=> trans-Tetradec-2-enoyl-[acp] + NADH + H+ (R04966, EC 1.3.1.9). Catalysed by enoyl-[acyl-carrier protein] reductase II: HUB95_00870.
(25) Tetradecanoyl-[acp] + Malonyl-[acyl-carrier protein] => 3-Oxohexadecanoyl-[acp]. Tetradecanoyl-[acp] + Malonyl-[acyl-carrier protein] <=> 3-Oxohexadecanoyl-[acp] + CO2 + Acyl-carrier protein (R04968, EC 2.3.1.179). Catalysed by 3-oxoacyl-[acyl-carrier-protein] synthase II: fabF.
(26) 3-Oxohexadecanoyl-[acp] => (3R)-3-Hydroxypalmitoyl-[acyl-carrier protein]. (3R)-3-Hydroxypalmitoyl-[acyl-carrier protein] + NADP+ <=> 3-Oxohexadecanoyl-[acp] + NADPH + H+ (R04543, EC 1.1.1.100). Catalysed by 3-oxoacyl-[acyl-carrier protein] reductase: fabG.
(27) (3R)-3-Hydroxypalmitoyl-[acyl-carrier protein] => trans-Hexadec-2-enoyl-[acp]. (3R)-3-Hydroxypalmitoyl-[acyl-carrier protein] <=> trans-Hexadec-2-enoyl-[acp] + H2O (R04544, EC 4.2.1.59). Catalysed by 3-hydroxyacyl-[acyl-carrier-protein] dehydratase: fabZ.
(28) trans-Hexadec-2-enoyl-[acp] => Hexadecanoyl-[acp]. Hexadecanoyl-[acp] + NAD+ <=> trans-Hexadec-2-enoyl-[acp] + NADH + H+ (R04969, EC 1.3.1.9). Catalysed by enoyl-[acyl-carrier protein] reductase II: HUB95_00870.

## Further reactions
- Malonyl-CoA => Malonyl-[acyl-carrier protein]. Malonyl-CoA + Acyl-carrier protein <=> CoA + Malonyl-[acyl-carrier protein] (R01626, EC 2.3.1.39). Catalysed by [acyl-carrier-protein] S-malonyltransferase: fabD (HUB95_01270).
- Hexadecanoyl-[acp] => 3-Oxostearoyl-[acp]. Hexadecanoyl-[acp] + Malonyl-[acyl-carrier protein] <=> 3-Oxostearoyl-[acp] + Acyl-carrier protein + CO2 (R07762, EC 2.3.1.179). Catalysed by 3-oxoacyl-[acyl-carrier-protein] synthase II: fabF.
- 3-Oxostearoyl-[acp] => (3R)-3-Hydroxyoctadecanoyl-[acyl-carrier protein]. 3-Oxostearoyl-[acp] + NADPH + H+ <=> (3R)-3-Hydroxyoctadecanoyl-[acyl-carrier protein] + NADP+ (R07763, EC 1.1.1.100). Catalysed by 3-oxoacyl-[acyl-carrier protein] reductase: fabG.
- (3R)-3-Hydroxyoctadecanoyl-[acyl-carrier protein] => (2E)-Octadecenoyl-[acp]. (3R)-3-Hydroxyoctadecanoyl-[acyl-carrier protein] <=> (2E)-Octadecenoyl-[acp] + H2O (R07764, EC 2.3.1.-, 4.2.1.-). Catalysed by 3-hydroxyacyl-[acyl-carrier-protein] dehydratase: fabZ.
- (2E)-Octadecenoyl-[acp] => Octadecanoyl-[acyl-carrier protein]. (2E)-Octadecenoyl-[acp] + NADH + H+ <=> Octadecanoyl-[acyl-carrier protein] + NAD+ (R07765, EC 1.3.1.9). Catalysed by enoyl-[acyl-carrier protein] reductase II: HUB95_00870.

## Modules complete in this genome
- Fatty acid biosynthesis, elongation (M00083)
